Path2Models BMID000000142012: Pentose and glucuronate interconversions
Organism: Paenibacillus sp. (strain JDR-2)
19 reactions and 43 genes.
The model assigns no subsystems; reactions are grouped by the KEGG pathway of their KEGG reaction, so a group may be only a fragment of its pathway. Arrows are two-way because the pipeline did not curate directions.

1. D-Ribulose-5-phosphate 3-epimerase, EC 5.1.3.1
   D-xylulose 5-phosphate(2-) <-> D-ribulose 5-phosphate(2-)  (intracellular)
   Genes: Pjdr2_3748 or MetaCyc_GH5H_3837_MONOMER
   KEGG R01529

2. beta-D-glucuronoside glucuronosohydrolase, EC 3.2.1.31
   acceptor beta-D-glucuronoside + H2O <-> D-glucopyranuronate + a primary alcohol  (intracellular)
   Genes: Pjdr2_0475 or Pjdr2_2995
   KEGG R01478

3. D-glucuronate aldose-ketose-isomerase, EC 5.3.1.12
   D-glucopyranuronate <-> D-fructuronate  (intracellular)
   Genes: Pjdr2_2923
   KEGG R01482

4. L-Arabinose aldose-ketose-isomerase, EC 5.3.1.4
   L-arabinopyranose <-> L-Ribulose  (intracellular)
   Genes: Pjdr2_2502
   KEGG R01761

5. L-ribulose-5-phosphate 4-epimerase, EC 5.1.3.4
   D-xylulose 5-phosphate(2-) <-> L-ribulose 5-phosphate(2-)  (intracellular)
   Genes: Pjdr2_4207 or MetaCyc_GH5H_4304_MONOMER
   KEGG R05850

6. L-ribulose-5-phosphate 3-epimerase, EC 5.-.-.-, 5.1.3.1, 5.1.3.22
   L-xylulose 5-phosphate(2-) <-> L-ribulose 5-phosphate(2-)  (intracellular)
   Genes: Pjdr2_5565
   KEGG R03244

7. ATP:D-xylulose 5-phosphotransferase, EC 2.7.1.17
   H(+) + D-xylulose 5-phosphate(2-) + ADP <-> ATP + D-Xylulose  (intracellular)
   Genes: Pjdr2_1830 or Pjdr2_1888 or Pjdr2_5158 or Pjdr2_6161
   KEGG R01639

8. D-xylose aldose-ketose-isomerase, EC 5.3.1.5
   D-xylose <-> D-Xylulose  (intracellular)
   Genes: Pjdr2_5159
   KEGG R01432

9. UTP:alpha-D-glucose-1-phosphate uridylyltransferase, EC 2.7.7.9
   H(+) + diphosphate(3-) + UDP-D-glucose(2-) <-> H(+) + UTP (3-) + alpha-D-glucose 1-phosphate(2-)  (intracellular)
   Genes: Pjdr2_0364 or Pjdr2_0787 or Pjdr2_1220 or MetaCyc_GH5H_404_MONOMER or MetaCyc_GH5H_441_MONOMER or MetaCyc_GH5H_828_MONOMER or MetaCyc_GH5H_1300_MONOMER
   KEGG R00289

10. D-Galacturonate aldose-ketose-isomerase, EC 5.3.1.12
   D-Tagaturonate <-> alpha-D-galacturonate  (intracellular)
   Genes: Pjdr2_2923
   KEGG R01983

11. 5-Dehydro-4-deoxy-D-glucuronate ketol-isomerase, EC 5.3.1.17
   5-dehydro-4-deoxy-D-glucuronate <-> 3-deoxy-D-glycero-hexo-2,5-diulosonate  (intracellular)
   Genes: Pjdr2_3527 or MetaCyc_GH5H_3616_MONOMER
   KEGG R04383

12. 2-Dehydro-3-deoxy-D-gluconate:NAD+ 5-oxidoreductase, EC 1.1.1.125, 1.1.1.127
   H(+) + NADH(2-) + 3-deoxy-D-glycero-hexo-2,5-diulosonate <-> 2-dehydro-3-deoxy-D-gluconate + NAD(+)  (intracellular)
   Genes: Pjdr2_3529 or MetaCyc_GH5H_3618_MONOMER
   KEGG R01542

13. D-mannonate hydro-lyase, EC 4.2.1.8
   H2O + 2-dehydro-3-deoxy-D-gluconate <-> D-mannonate  (intracellular)
   Genes: Pjdr2_0333 or Pjdr2_4217 or MetaCyc_GH5H_373_MONOMER or MetaCyc_GH5H_4314_MONOMER
   KEGG R05606

14. D-altronate hydro-lyase (2-dehydro-3-deoxy-D-gluconate-forming), EC 4.2.1.7
   H2O + 2-dehydro-3-deoxy-D-gluconate <-> D-altronate  (intracellular)
   Genes: Pjdr2_2925 or MetaCyc_GH5H_3015_MONOMER
   KEGG R01540

15. D-Altronate:NAD+ 3-oxidoreductase, EC 1.1.1.57, 1.1.1.58
   H(+) + NADH(2-) + D-Tagaturonate <-> D-altronate + NAD(+)  (intracellular)
   Genes: Pjdr2_2924
   KEGG R02555

16. UDP-glucose:NAD+ 6-oxidoreductase, EC 1.1.1.22
   H2O + UDP-D-glucose(2-) + 2 NAD(+) <-> 3 H(+) + 2 NADH(2-) + UDP-alpha-D-glucuronate(3-)  (intracellular)
   Genes: Pjdr2_0365 or Pjdr2_0414 or Pjdr2_5490 or MetaCyc_GH5H_405_MONOMER or MetaCyc_GH5H_454_MONOMER or MetaCyc_GH5H_5551_MONOMER or MetaCyc_GH5H_5593_MONOMER
   KEGG R00286

17. ATP:L-xylulose 1-phosphotransferase, EC 2.7.1.5
   ATP + L-Xylulose <-> ADP + L-Xylulose 1-phosphate  (intracellular)
   Genes: Pjdr2_3538
   KEGG R01902

18. L-Arabitol:NADP+ 1-oxidoreductase, EC 1.1.1.21
   H(+) + L-arabinopyranose + NADPH <-> NADP(+) + L-arabinitol  (intracellular)
   Genes: MetaCyc_GH5H_361_MONOMER
   KEGG R01759

19. 2,5-dioxopentanoate:NADP+ 5-oxidoreductase, EC 1.2.1.-, 1.2.1.26, 1.2.1.3
   H2O + NADP(+) + 2,5-dioxopentanoate <-> 2 H(+) + 2-oxoglutarate + NADPH  (intracellular)
   Genes: Pjdr2_5424 or Pjdr2_5985
   KEGG R00264

Genes: Pjdr2_3748, MetaCyc_GH5H_3837_MONOMER, Pjdr2_0475, Pjdr2_2995, Pjdr2_2502, Pjdr2_4207, MetaCyc_GH5H_4304_MONOMER, Pjdr2_5565, Pjdr2_1830, Pjdr2_1888, Pjdr2_5158, Pjdr2_6161, Pjdr2_5159, Pjdr2_0364, Pjdr2_0787, Pjdr2_1220, MetaCyc_GH5H_404_MONOMER, MetaCyc_GH5H_441_MONOMER, MetaCyc_GH5H_828_MONOMER, MetaCyc_GH5H_1300_MONOMER, Pjdr2_0365, Pjdr2_0414, Pjdr2_5490, MetaCyc_GH5H_405_MONOMER, MetaCyc_GH5H_454_MONOMER, MetaCyc_GH5H_5551_MONOMER, MetaCyc_GH5H_5593_MONOMER, Pjdr2_2923, Pjdr2_0333, Pjdr2_4217, MetaCyc_GH5H_373_MONOMER, MetaCyc_GH5H_4314_MONOMER, Pjdr2_2925, MetaCyc_GH5H_3015_MONOMER, Pjdr2_2924, Pjdr2_3527, MetaCyc_GH5H_3616_MONOMER, Pjdr2_3529, MetaCyc_GH5H_3618_MONOMER, Pjdr2_3538, Pjdr2_5424, Pjdr2_5985, MetaCyc_GH5H_361_MONOMER